One subsystem of Lactobacillus fermentum strain HFB3 (Tjmoutinho/Lactobacillus), a genome-scale metabolic model of Limosilactobacillus fermentum: 20 reactions and 35 genes.
The model file names no subsystems; reactions are grouped by the subsystem or pathway that their identifiers have in BiGG, VMH, KEGG or MetaCyc, so a group may be only a fragment of its pathway.

- ATP + L-Aspartate ⇌ ADP + 4-Phospho-L-aspartate in the cytosol. ATP:L-aspartate 4-phosphotransferase (EC 2.7.2.4), encoded by 1613__SBML_DOTSBML_DOT__peg.767 or 1613__SBML_DOTSBML_DOT__peg.957.
- NADPH + H+ + 4-Phospho-L-aspartate → NADP + Phosphate + L-Aspartate4-semialdehyde in the cytosol. L-Aspartate-4-semialdehyde:NADP+ oxidoreductase (phosphorylating) (EC 1.2.1.11), encoded by (1613__SBML_DOTSBML_DOT__peg.754 or 1613__SBML_DOTSBML_DOT__peg.755) or (1613__SBML_DOTSBML_DOT__peg.754 or 1613__SBML_DOTSBML_DOT__peg.755).
- NAD + L-Homoserine ⇌ NADH + H+ + L-Aspartate4-semialdehyde in the cytosol. L-Homoserine:NAD+ oxidoreductase (EC 1.1.1.3), encoded by (1613__SBML_DOTSBML_DOT__peg.332 or 1613__SBML_DOTSBML_DOT__peg.807) or (1613__SBML_DOTSBML_DOT__peg.332 or 1613__SBML_DOTSBML_DOT__peg.807).
- NADP + L-Homoserine ⇌ NADPH + H+ + L-Aspartate4-semialdehyde in the cytosol. L-Homoserine:NADP+ oxidoreductase (EC 1.1.1.3), encoded by (1613__SBML_DOTSBML_DOT__peg.332 or 1613__SBML_DOTSBML_DOT__peg.807) or (1613__SBML_DOTSBML_DOT__peg.332 or 1613__SBML_DOTSBML_DOT__peg.807).
- ATP + Glycerate ⇌ ADP + H+ + 3-Phosphoglycerate in the cytosol. ATP:(R)-glycerate 3-phosphotransferase (EC 2.7.1.31), encoded by (1613__SBML_DOTSBML_DOT__peg.2414 or 1613__SBML_DOTSBML_DOT__peg.2415 or 1613__SBML_DOTSBML_DOT__peg.2416) or 1613__SBML_DOTSBML_DOT__peg.643.
- NAD + 3-Phosphoglycerate ⇌ NADH + H+ + 3-Phosphonooxypyruvate in the cytosol. 3-Phospho-D-glycerate:NAD+ 2-oxidoreductase (EC 1.1.1.95), encoded by 1613__SBML_DOTSBML_DOT__peg.1246 or 1613__SBML_DOTSBML_DOT__peg.709 or 1613__SBML_DOTSBML_DOT__peg.710 or 1613__SBML_DOTSBML_DOT__peg.876 or 1613__SBML_DOTSBML_DOT__peg.877.
- 2-Oxoglutarate + phosphoserine ⇌ L-Glutamate + 3-Phosphonooxypyruvate in the cytosol. 3-Phosphoserine:2-oxoglutarate aminotransferase (EC 2.6.1.52), encoded by 1613__SBML_DOTSBML_DOT__peg.878.
- NADP + Glycerate ⇌ NADPH + H+ + Hydroxypyruvate in the cytosol. D-Glycerate:NADP+ 2-oxidoreductase (EC 1.1.1.79, 1.1.1.81), encoded by 1613__SBML_DOTSBML_DOT__peg.2005 or 1613__SBML_DOTSBML_DOT__peg.2005.
- Pyruvate + L-Serine ⇌ L-Alanine + Hydroxypyruvate in the cytosol. L-Serine:pyruvate aminotransferase (EC 2.6.1.51), encoded by 1613__SBML_DOTSBML_DOT__peg.2007 and 1613__SBML_DOTSBML_DOT__peg.2007.
- NAD + Glycerate ⇌ NADH + H+ + Hydroxypyruvate in the cytosol. D-Glycerate:NAD+ 2-oxidoreductase (EC 1.1.1.26, 1.1.1.29, 1.1.1.81), encoded by 1613__SBML_DOTSBML_DOT__peg.2005 or 1613__SBML_DOTSBML_DOT__peg.2005 or 1613__SBML_DOTSBML_DOT__peg.2005.
- ATP + L-Homoserine ⇌ ADP + H+ + O-Phospho-L-homoserine in the cytosol. ATP:L-homoserine O-phosphotransferase (EC 2.7.1.39), encoded by 1613__SBML_DOTSBML_DOT__peg.331.
- H2O + O-Phospho-L-homoserine → Phosphate + L-Threonine in the cytosol. O-phospho-L-homoserine phosphate-lyase (adding water;L-threonine-forming) (EC 4.2.3.1, 4.2.99.2), encoded by 1613__SBML_DOTSBML_DOT__peg.333.
- Glycine + L-Arginine ⇌ Ornithine + Glycocyamine in the cytosol. L-Arginine:glycine amidinotransferase (EC 2.1.4.1), encoded by 1613__SBML_DOTSBML_DOT__peg.1491.
- NADP + Choline ⇌ NADPH + H+ + Betaine aldehyde in the cytosol. rxn12191 (EC 1.1.1.-, 1.1.1.1), encoded by 1613__SBML_DOTSBML_DOT__peg.1715 or 1613__SBML_DOTSBML_DOT__peg.1799 or 1613__SBML_DOTSBML_DOT__peg.2016 or 1613__SBML_DOTSBML_DOT__peg.2147 or 1613__SBML_DOTSBML_DOT__peg.2148 or 1613__SBML_DOTSBML_DOT__peg.2149 or 1613__SBML_DOTSBML_DOT__peg.614 or 1613__SBML_DOTSBML_DOT__peg.808.
- NAD + Choline ⇌ NADH + H+ + Betaine aldehyde in the cytosol. choline dehydrogenase (EC 1.1.1.1), encoded by 1613__SBML_DOTSBML_DOT__peg.1715 or 1613__SBML_DOTSBML_DOT__peg.1799 or 1613__SBML_DOTSBML_DOT__peg.2016 or 1613__SBML_DOTSBML_DOT__peg.2147 or 1613__SBML_DOTSBML_DOT__peg.2148 or 1613__SBML_DOTSBML_DOT__peg.2149 or 1613__SBML_DOTSBML_DOT__peg.614 or 1613__SBML_DOTSBML_DOT__peg.808.
- H2O + Cystathionine → NH3 + L-Cysteine + 2-Oxobutyrate in the cytosol. L-cystathionine cysteine-lyase (deaminating; 2-oxobutanoate-forming) (EC 4.4.1.1), encoded by 1613__SBML_DOTSBML_DOT__peg.599 or 1613__SBML_DOTSBML_DOT__peg.600.
- L-Serine + H+ + H2S ⇌ H2O + L-Cysteine in the cytosol. L-serine hydro-lyase (adding hydrogen sulfide, L-cysteine-forming) (EC 4.2.1.22), encoded by 1613__SBML_DOTSBML_DOT__peg.598.
- D-Serine → NH3 + Pyruvate in the cytosol. D-serine ammonia-lyase (EC 4.3.1.18), encoded by 1613__SBML_DOTSBML_DOT__peg.918.
- H2O + Glycine + 5-10-Methylenetetrahydrofolate ⇌ L-Serine + Tetrahydrofolate in the cytosol. 5,10-Methylenetetrahydrofolate:glycine hydroxymethyltransferase (EC 2.1.2.1), encoded by 1613__SBML_DOTSBML_DOT__peg.2365.
- Tetrahydrofolate + S-Aminomethyldihydrolipoylprotein → NH3 + 5-10-Methylenetetrahydrofolate + Dihydrolipolprotein in the cytosol. S-aminomethyldihydrolipoylprotein:(6S)-tetrahydrofolate aminomethyltransferase (ammonia-forming) (EC 2.1.2.10), encoded by 1613__SBML_DOTSBML_DOT__peg.1151.

Genes: 1613__SBML_DOTSBML_DOT__peg.767, 1613__SBML_DOTSBML_DOT__peg.957, 1613__SBML_DOTSBML_DOT__peg.2414, 1613__SBML_DOTSBML_DOT__peg.2415, 1613__SBML_DOTSBML_DOT__peg.2416, 1613__SBML_DOTSBML_DOT__peg.643, 1613__SBML_DOTSBML_DOT__peg.2365, 1613__SBML_DOTSBML_DOT__peg.332, 1613__SBML_DOTSBML_DOT__peg.807, 1613__SBML_DOTSBML_DOT__peg.754, 1613__SBML_DOTSBML_DOT__peg.755, 1613__SBML_DOTSBML_DOT__peg.2005, 1613__SBML_DOTSBML_DOT__peg.2007, 1613__SBML_DOTSBML_DOT__peg.331, 1613__SBML_DOTSBML_DOT__peg.1491, 1613__SBML_DOTSBML_DOT__peg.1715, 1613__SBML_DOTSBML_DOT__peg.1799, 1613__SBML_DOTSBML_DOT__peg.2016, 1613__SBML_DOTSBML_DOT__peg.2147, 1613__SBML_DOTSBML_DOT__peg.2148, 1613__SBML_DOTSBML_DOT__peg.2149, 1613__SBML_DOTSBML_DOT__peg.614, 1613__SBML_DOTSBML_DOT__peg.808, 1613__SBML_DOTSBML_DOT__peg.333, 1613__SBML_DOTSBML_DOT__peg.598, 1613__SBML_DOTSBML_DOT__peg.1246, 1613__SBML_DOTSBML_DOT__peg.709, 1613__SBML_DOTSBML_DOT__peg.710, 1613__SBML_DOTSBML_DOT__peg.876, 1613__SBML_DOTSBML_DOT__peg.877, 1613__SBML_DOTSBML_DOT__peg.1151, 1613__SBML_DOTSBML_DOT__peg.599, 1613__SBML_DOTSBML_DOT__peg.600, 1613__SBML_DOTSBML_DOT__peg.918, 1613__SBML_DOTSBML_DOT__peg.878

Subsystem: Glycine, serine and threonine metabolism